A KEGG organism pathway
Organism: Streptococcus pneumoniae P1031 (serotype 1) (Prokaryotes > Bacteria > Bacilli > Streptococcus)
Projected from a reference pathway through KEGG orthologs, so not all of it need apply to this organism.

Reaction sequence 1:
Step 1: Pyruvate => (S)-2-Acetolactate. (S)-2-Acetolactate + CO2 <=> 2 Pyruvate (R00226, EC 2.2.1.6). Catalysed by acetolactate synthase I/II/III large subunit: ilvB (SPP_0475); acetolactate synthase I/III small subunit: ilvN (SPP_0476).
Step 2: (S)-2-Acetolactate <=> 3-Hydroxy-3-methyl-2-oxobutanoic acid (R05071, EC 1.1.1.86). Catalysed by ketol-acid reductoisomerase: ilvC (SPP_0477).
Step 3: 3-Hydroxy-3-methyl-2-oxobutanoic acid <=> (R)-2,3-Dihydroxy-3-methylbutanoate. (R)-2,3-Dihydroxy-3-methylbutanoate + NADP+ <=> 3-Hydroxy-3-methyl-2-oxobutanoic acid + NADPH + H+ (R04440, EC 1.1.1.86). Catalysed by ketol-acid reductoisomerase: ilvC.
- Alternative to steps 2-3: (S)-2-Acetolactate => (R)-2,3-Dihydroxy-3-methylbutanoate. (R)-2,3-Dihydroxy-3-methylbutanoate + NADP+ <=> (S)-2-Acetolactate + NADPH + H+ (R04439, EC 1.1.1.86). Catalysed by ketol-acid reductoisomerase: ilvC.
Step 4: (R)-2,3-Dihydroxy-3-methylbutanoate => 3-Methyl-2-oxobutanoic acid. (R)-2,3-Dihydroxy-3-methylbutanoate <=> 3-Methyl-2-oxobutanoic acid + H2O (R04441, EC 4.2.1.9). Catalysed by dihydroxy-acid dehydratase: ilvD (SPP_2182).
Step 5: 3-Methyl-2-oxobutanoic acid => L-Valine. L-Valine + 2-Oxoglutarate <=> 3-Methyl-2-oxobutanoic acid + L-Glutamate (R01214, EC 2.6.1.42). Catalysed by branched-chain amino acid aminotransferase: ilvE (SPP_0863).
Step 6: New starting compound: 2-Oxobutanoate => (S)-2-Aceto-2-hydroxybutanoate. Pyruvate + 2-Oxobutanoate <=> (S)-2-Aceto-2-hydroxybutanoate + CO2 (R08648, EC 2.2.1.6). Catalysed by acetolactate synthase I/II/III large subunit: ilvB; acetolactate synthase I/III small subunit: ilvN.
Step 7: (S)-2-Aceto-2-hydroxybutanoate <=> (R)-3-Hydroxy-3-methyl-2-oxopentanoate (R05069, EC 1.1.1.86). Catalysed by ketol-acid reductoisomerase: ilvC.
Step 8: (R)-3-Hydroxy-3-methyl-2-oxopentanoate <=> (R)-2,3-Dihydroxy-3-methylpentanoate. (R)-2,3-Dihydroxy-3-methylpentanoate + NADP+ <=> (R)-3-Hydroxy-3-methyl-2-oxopentanoate + NADPH + H+ (R05068, EC 1.1.1.86). Catalysed by ketol-acid reductoisomerase: ilvC.
Step 9: (R)-2,3-Dihydroxy-3-methylpentanoate => (S)-3-Methyl-2-oxopentanoic acid. (R)-2,3-Dihydroxy-3-methylpentanoate <=> (S)-3-Methyl-2-oxopentanoic acid + H2O (R05070, EC 4.2.1.9). Catalysed by dihydroxy-acid dehydratase: ilvD.
Step 10: (S)-3-Methyl-2-oxopentanoic acid => L-Isoleucine. L-Isoleucine + 2-Oxoglutarate <=> (S)-3-Methyl-2-oxopentanoic acid + L-Glutamate (R02199, EC 2.6.1.42). Catalysed by branched-chain amino acid aminotransferase: ilvE.

Further reactions:
- L-Threonine => 2-Oxobutanoate. L-Threonine <=> 2-Oxobutanoate + Ammonia (R00996, EC 4.3.1.19). Catalysed by threonine dehydratase: ilvA (SPP_0480).
- (R)-2-Methylmalate => 2-Methylmaleate. (R)-2-Methylmalate <=> 2-Methylmaleate + H2O (R03896, EC 4.2.1.35). Catalysed by 3-isopropylmalate/(R)-2-methylmalate dehydratase small subunit: SPP_1293.
- 2-Methylmaleate => D-erythro-3-Methylmalate. 2-Methylmaleate + H2O <=> D-erythro-3-Methylmalate (R03898, EC 4.2.1.35). Catalysed by 3-isopropylmalate/(R)-2-methylmalate dehydratase small subunit: SPP_1293.
- D-erythro-3-Methylmalate => 2-Oxobutanoate. 2-Oxobutanoate + CO2 + NADH + H+ <=> D-erythro-3-Methylmalate + NAD+ (R00994, EC 1.1.1.85). Catalysed by 3-isopropylmalate dehydrogenase: leuB (SPP_1295).
- alpha-Isopropylmalate <=> 2-Isopropylmaleate. alpha-Isopropylmalate <=> 2-Isopropylmaleate + H2O (R03968, EC 4.2.1.33). Catalysed by 3-isopropylmalate/(R)-2-methylmalate dehydratase small subunit: SPP_1293.
- (2R,3S)-3-Isopropylmalate <=> 2-Isopropylmaleate. (2R,3S)-3-Isopropylmalate <=> 2-Isopropylmaleate + H2O (R04001, EC 4.2.1.33). Catalysed by 3-isopropylmalate/(R)-2-methylmalate dehydratase small subunit: SPP_1293.
- (2R,3S)-3-Isopropylmalate <=> (2S)-2-Isopropyl-3-oxosuccinate. (2R,3S)-3-Isopropylmalate + NAD+ <=> (2S)-2-Isopropyl-3-oxosuccinate + NADH + H+ (R04426, EC 1.1.1.85). Catalysed by 3-isopropylmalate dehydrogenase: leuB.
- 3-Methyl-2-oxobutanoic acid <=> L-Valine. L-Valine + Pyruvate <=> 3-Methyl-2-oxobutanoic acid + L-Alanine (R01215, EC 2.6.1.66). Catalysed by alanine-synthesizing transaminase: SPP_2017.
- L-Leucine <=> 4-Methyl-2-oxopentanoate. L-Leucine + 2-Oxoglutarate <=> 4-Methyl-2-oxopentanoate + L-Glutamate (R01090, EC 2.6.1.42). Catalysed by branched-chain amino acid aminotransferase: ilvE.

The pathway described above: Valine, leucine and isoleucine biosynthesis - Streptococcus pneumoniae P1031 (serotype 1)
KEGG pathway spp00290
Class: Metabolism > Amino acid metabolism

Modules complete in this genome:
- Valine/isoleucine biosynthesis, pyruvate => valine / 2-oxobutanoate => isoleucine (M00019)
- Isoleucine biosynthesis, threonine => 2-oxobutanoate => isoleucine (M00570)
